Bifidobacterium_pseudocatenulatum (ChildrenGutMicrobialGEMs): Glycolysis / Gluconeogenesis
Organism: Bifidobacterium pseudocatenulatum
12 reactions.

1. 2-Phospho-D-glycerate hydro-lyase, EC 4.2.1.11
   2-Phospho-D-glycerate <=> H2O + Phosphoenolpyruvate  (cyrosol)

2. ATP:pyruvate O2-phosphotransferase, EC 2.7.1.40
   ATP + Pyruvate <=> ADP + Phosphoenolpyruvate  (cyrosol)

3. alpha-D-Glucose 1-phosphate 1,6-phosphomutase, EC 5.4.2.2
   Glucose-1-phosphate <=> D-glucose-6-phosphate  (cyrosol)

4. alpha-D-Glucose 6-phosphate ketol-isomerase, EC 5.1.3.15
   D-glucose-6-phosphate <=> beta-D-Glucose 6-phosphate  (cyrosol)

5. beta-D-Glucose 6-phosphate ketol-isomerase, EC 5.3.1.9
   beta-D-Glucose 6-phosphate <=> D-fructose-6-phosphate  (cyrosol)

6. (S)-Lactate:NAD+ oxidoreductase, EC 1.1.1.27
   NAD + L-Lactate <=> H+ + NADH + Pyruvate  (cyrosol)

7. pyruvate:thiamin diphosphate acetaldehydetransferase, EC 1.2.4.1
   H+ + Pyruvate + TPP => CO2 + 2-Hydroxyethyl-ThPP  (cyrosol)

8. D-Glyceraldehyde-3-phosphate:NAD+ oxidoreductase(phosphorylating), EC 1.2.1.12
   Phosphate + NAD + Glyceraldehyde3-phosphate <=> NADH + 1,3-Bisphospho-D-glycerate  (cyrosol)

9. ATP:3-phospho-D-glycerate 1-phosphotransferase, EC 2.7.2.3
   H+ + ATP + 3-Phosphoglycerate <=> ADP + 1,3-Bisphospho-D-glycerate  (cyrosol)

10. Ethanol:NAD+ oxidoreductase, EC 1.1.1.1
   NAD + Ethanol <=> Acetaldehyde + H+ + NADH  (cyrosol)

11. 2-Phospho-D-glycerate 2,3-phosphomutase, EC 5.4.2.1
   2-Phospho-D-glycerate <=> 3-Phosphoglycerate  (cyrosol)

12. D-Glyceraldehyde-3-phosphate ketol-isomerase, EC 5.3.1.1
   Glyceraldehyde3-phosphate <=> Glycerone-phosphate  (cyrosol)